Pathway: Fatty acid biosynthesis - Plasmodium falciparum HB3
KEGG pathway pfh00061
Organism: Plasmodium falciparum HB3 (Eukaryotes > Protists > Alveolates > Apicomplexans)
Derived from the reference map by orthology, which does not show that the pathway is active here.
Class: Metabolism > Lipid metabolism

[Fatty acid biosynthesis, elongation (module M00083, complete in this genome)]
1. Acetyl-[acyl-carrier protein] + Malonyl-[acyl-carrier protein] => Acetoacetyl-[acp]. Acetyl-[acyl-carrier protein] + Malonyl-[acyl-carrier protein] <=> Acetoacetyl-[acp] + CO2 + Acyl-carrier protein (R04355, EC 2.3.1.179). Catalysed by 3-oxoacyl-[acyl-carrier-protein] synthase II: PFHG_00616.
2. Acetoacetyl-[acp] <=> (3R)-3-Hydroxybutanoyl-[acyl-carrier protein]. (3R)-3-Hydroxybutanoyl-[acyl-carrier protein] + NADP+ <=> Acetoacetyl-[acp] + NADPH + H+ (R04533, EC 1.1.1.100). Catalysed by 3-oxoacyl-[acyl-carrier protein] reductase: PFHG_01358.
3. (3R)-3-Hydroxybutanoyl-[acyl-carrier protein] <=> But-2-enoyl-[acyl-carrier protein]. (3R)-3-Hydroxybutanoyl-[acyl-carrier protein] <=> But-2-enoyl-[acyl-carrier protein] + H2O (R04428, EC 4.2.1.59). Catalysed by 3-hydroxyacyl-[acyl-carrier-protein] dehydratase: PFHG_00953.
4. But-2-enoyl-[acyl-carrier protein] <=> Butyryl-[acp]. Butyryl-[acp] + NAD+ <=> But-2-enoyl-[acyl-carrier protein] + NADH + H+ (R04429, EC 1.3.1.9). Catalysed by enoyl-[acyl-carrier protein] reductase I: PFHG_00569. Alternatively: Butyryl-[acp] + NADP+ <=> But-2-enoyl-[acyl-carrier protein] + NADPH + H+ (R04430, EC 1.3.1.10). Catalysed by enoyl-[acyl-carrier protein] reductase I: PFHG_00569.
5. Butyryl-[acp] + Malonyl-[acyl-carrier protein] => 3-Oxohexanoyl-[acp]. Butyryl-[acp] + Malonyl-[acyl-carrier protein] <=> 3-Oxohexanoyl-[acp] + CO2 + Acyl-carrier protein (R04952, EC 2.3.1.179). Catalysed by 3-oxoacyl-[acyl-carrier-protein] synthase II: PFHG_00616.
6. 3-Oxohexanoyl-[acp] <=> (3R)-3-Hydroxyhexanoyl-[acyl-carrier protein]. (3R)-3-Hydroxyhexanoyl-[acyl-carrier protein] + NADP+ <=> 3-Oxohexanoyl-[acp] + NADPH + H+ (R04953, EC 1.1.1.100). Catalysed by 3-oxoacyl-[acyl-carrier protein] reductase: PFHG_01358.
7. (3R)-3-Hydroxyhexanoyl-[acyl-carrier protein] <=> trans-Hex-2-enoyl-[acp]. (3R)-3-Hydroxyhexanoyl-[acyl-carrier protein] <=> trans-Hex-2-enoyl-[acp] + H2O (R04954, EC 4.2.1.59). Catalysed by 3-hydroxyacyl-[acyl-carrier-protein] dehydratase: PFHG_00953.
8. trans-Hex-2-enoyl-[acp] <=> Hexanoyl-[acp]. Hexanoyl-[acp] + NAD+ <=> trans-Hex-2-enoyl-[acp] + NADH + H+ (R04955, EC 1.3.1.9). Catalysed by enoyl-[acyl-carrier protein] reductase I: PFHG_00569. Alternatively: Hexanoyl-[acp] + NADP+ <=> trans-Hex-2-enoyl-[acp] + NADPH + H+ (R04956, EC 1.3.1.10). Catalysed by enoyl-[acyl-carrier protein] reductase I: PFHG_00569.
9. Hexanoyl-[acp] + Malonyl-[acyl-carrier protein] => 3-Oxooctanoyl-[acp]. Hexanoyl-[acp] + Malonyl-[acyl-carrier protein] <=> 3-Oxooctanoyl-[acp] + CO2 + Acyl-carrier protein (R04957, EC 2.3.1.179). Catalysed by 3-oxoacyl-[acyl-carrier-protein] synthase II: PFHG_00616.
10. 3-Oxooctanoyl-[acp] <=> (3R)-3-Hydroxyoctanoyl-[acyl-carrier protein]. (3R)-3-Hydroxyoctanoyl-[acyl-carrier protein] + NADP+ <=> 3-Oxooctanoyl-[acp] + NADPH + H+ (R04536, EC 1.1.1.100). Catalysed by 3-oxoacyl-[acyl-carrier protein] reductase: PFHG_01358.
11. (3R)-3-Hydroxyoctanoyl-[acyl-carrier protein] <=> trans-Oct-2-enoyl-[acp]. (3R)-3-Hydroxyoctanoyl-[acyl-carrier protein] <=> trans-Oct-2-enoyl-[acp] + H2O (R04537, EC 4.2.1.59). Catalysed by 3-hydroxyacyl-[acyl-carrier-protein] dehydratase: PFHG_00953.
12. trans-Oct-2-enoyl-[acp] <=> Octanoyl-[acp]. Octanoyl-[acp] + NAD+ <=> trans-Oct-2-enoyl-[acp] + NADH + H+ (R04958, EC 1.3.1.9). Catalysed by enoyl-[acyl-carrier protein] reductase I: PFHG_00569. Alternatively: Octanoyl-[acp] + NADP+ <=> trans-Oct-2-enoyl-[acp] + NADPH + H+ (R04959, EC 1.3.1.10). Catalysed by enoyl-[acyl-carrier protein] reductase I: PFHG_00569.
13. Octanoyl-[acp] + Malonyl-[acyl-carrier protein] => 3-Oxodecanoyl-[acp]. Octanoyl-[acp] + Malonyl-[acyl-carrier protein] <=> 3-Oxodecanoyl-[acp] + CO2 + Acyl-carrier protein (R04960, EC 2.3.1.179). Catalysed by 3-oxoacyl-[acyl-carrier-protein] synthase II: PFHG_00616.
14. 3-Oxodecanoyl-[acp] <=> (3R)-3-Hydroxydecanoyl-[acyl-carrier protein]. (3R)-3-Hydroxydecanoyl-[acyl-carrier protein] + NADP+ <=> 3-Oxodecanoyl-[acp] + NADPH (R04534, EC 1.1.1.100). Catalysed by 3-oxoacyl-[acyl-carrier protein] reductase: PFHG_01358.
15. (3R)-3-Hydroxydecanoyl-[acyl-carrier protein] <=> trans-Dec-2-enoyl-[acp]. (3R)-3-Hydroxydecanoyl-[acyl-carrier protein] <=> trans-Dec-2-enoyl-[acp] + H2O (R04535, EC 4.2.1.59). Catalysed by 3-hydroxyacyl-[acyl-carrier-protein] dehydratase: PFHG_00953.
16. trans-Dec-2-enoyl-[acp] <=> Decanoyl-[acp]. Decanoyl-[acp] + NAD+ <=> trans-Dec-2-enoyl-[acp] + NADH + H+ (R04961, EC 1.3.1.9). Catalysed by enoyl-[acyl-carrier protein] reductase I: PFHG_00569. Alternatively: Decanoyl-[acp] + NADP+ <=> trans-Dec-2-enoyl-[acp] + NADPH + H+ (R04962, EC 1.3.1.10). Catalysed by enoyl-[acyl-carrier protein] reductase I: PFHG_00569.
17. Decanoyl-[acp] + Malonyl-[acyl-carrier protein] => 3-Oxododecanoyl-[acp]. Decanoyl-[acp] + Malonyl-[acyl-carrier protein] <=> 3-Oxododecanoyl-[acp] + CO2 + Acyl-carrier protein (R04963, EC 2.3.1.179). Catalysed by 3-oxoacyl-[acyl-carrier-protein] synthase II: PFHG_00616.
18. 3-Oxododecanoyl-[acp] <=> (3R)-3-Hydroxydodecanoyl-[acyl-carrier protein]. (3R)-3-Hydroxydodecanoyl-[acyl-carrier protein] + NADP+ <=> 3-Oxododecanoyl-[acp] + NADPH + H+ (R04964, EC 1.1.1.100). Catalysed by 3-oxoacyl-[acyl-carrier protein] reductase: PFHG_01358.
19. (3R)-3-Hydroxydodecanoyl-[acyl-carrier protein] <=> trans-Dodec-2-enoyl-[acp]. (3R)-3-Hydroxydodecanoyl-[acyl-carrier protein] <=> trans-Dodec-2-enoyl-[acp] + H2O (R04965, EC 4.2.1.59). Catalysed by 3-hydroxyacyl-[acyl-carrier-protein] dehydratase: PFHG_00953.
20. trans-Dodec-2-enoyl-[acp] <=> Dodecanoyl-[acyl-carrier protein]. Dodecanoyl-[acyl-carrier protein] + NAD+ <=> trans-Dodec-2-enoyl-[acp] + NADH + H+ (R04724, EC 1.3.1.9). Catalysed by enoyl-[acyl-carrier protein] reductase I: PFHG_00569. Alternatively: Dodecanoyl-[acyl-carrier protein] + NADP+ <=> trans-Dodec-2-enoyl-[acp] + NADPH + H+ (R04725, EC 1.3.1.10). Catalysed by enoyl-[acyl-carrier protein] reductase I: PFHG_00569.
21. Dodecanoyl-[acyl-carrier protein] + Malonyl-[acyl-carrier protein] => 3-Oxotetradecanoyl-[acp]. Dodecanoyl-[acyl-carrier protein] + Malonyl-[acyl-carrier protein] <=> 3-Oxotetradecanoyl-[acp] + CO2 + Acyl-carrier protein (R04726, EC 2.3.1.179). Catalysed by 3-oxoacyl-[acyl-carrier-protein] synthase II: PFHG_00616.
22. 3-Oxotetradecanoyl-[acp] <=> (3R)-3-Hydroxytetradecanoyl-[acyl-carrier protein]. (3R)-3-Hydroxytetradecanoyl-[acyl-carrier protein] + NADP+ <=> 3-Oxotetradecanoyl-[acp] + NADPH + H+ (R04566, EC 1.1.1.100). Catalysed by 3-oxoacyl-[acyl-carrier protein] reductase: PFHG_01358.
23. (3R)-3-Hydroxytetradecanoyl-[acyl-carrier protein] <=> trans-Tetradec-2-enoyl-[acp]. (3R)-3-Hydroxytetradecanoyl-[acyl-carrier protein] <=> trans-Tetradec-2-enoyl-[acp] + H2O (R04568, EC 4.2.1.59). Catalysed by 3-hydroxyacyl-[acyl-carrier-protein] dehydratase: PFHG_00953.
24. trans-Tetradec-2-enoyl-[acp] <=> Tetradecanoyl-[acp]. Tetradecanoyl-[acp] + NAD+ <=> trans-Tetradec-2-enoyl-[acp] + NADH + H+ (R04966, EC 1.3.1.9). Catalysed by enoyl-[acyl-carrier protein] reductase I: PFHG_00569. Alternatively: Tetradecanoyl-[acp] + NADP+ <=> trans-Tetradec-2-enoyl-[acp] + NADPH + H+ (R04967, EC 1.3.1.10). Catalysed by enoyl-[acyl-carrier protein] reductase I: PFHG_00569.
25. Tetradecanoyl-[acp] + Malonyl-[acyl-carrier protein] => 3-Oxohexadecanoyl-[acp]. Tetradecanoyl-[acp] + Malonyl-[acyl-carrier protein] <=> 3-Oxohexadecanoyl-[acp] + CO2 + Acyl-carrier protein (R04968, EC 2.3.1.179). Catalysed by 3-oxoacyl-[acyl-carrier-protein] synthase II: PFHG_00616.
26. 3-Oxohexadecanoyl-[acp] <=> (3R)-3-Hydroxypalmitoyl-[acyl-carrier protein]. (3R)-3-Hydroxypalmitoyl-[acyl-carrier protein] + NADP+ <=> 3-Oxohexadecanoyl-[acp] + NADPH + H+ (R04543, EC 1.1.1.100). Catalysed by 3-oxoacyl-[acyl-carrier protein] reductase: PFHG_01358.
27. (3R)-3-Hydroxypalmitoyl-[acyl-carrier protein] <=> trans-Hexadec-2-enoyl-[acp]. (3R)-3-Hydroxypalmitoyl-[acyl-carrier protein] <=> trans-Hexadec-2-enoyl-[acp] + H2O (R04544, EC 4.2.1.59). Catalysed by 3-hydroxyacyl-[acyl-carrier-protein] dehydratase: PFHG_00953.
28. trans-Hexadec-2-enoyl-[acp] <=> Hexadecanoyl-[acp]. Hexadecanoyl-[acp] + NAD+ <=> trans-Hexadec-2-enoyl-[acp] + NADH + H+ (R04969, EC 1.3.1.9). Catalysed by enoyl-[acyl-carrier protein] reductase I: PFHG_00569. Alternatively: Hexadecanoyl-[acp] + NADP+ <=> trans-Hexadec-2-enoyl-[acp] + NADPH + H+ (R04970, EC 1.3.1.10). Catalysed by enoyl-[acyl-carrier protein] reductase I: PFHG_00569.

[Fatty acid biosynthesis, initiation (module M00082, partly present)]
1. Acetyl-CoA <=> Malonyl-CoA. ATP + Acetyl-CoA + HCO3- <=> ADP + Orthophosphate + Malonyl-CoA (R00742, EC 6.4.1.2). Catalysed by acetyl-CoA carboxylase / biotin carboxylase 1: PFHG_00044.
2. Malonyl-CoA => Malonyl-[acyl-carrier protein]. Malonyl-CoA + Acyl-carrier protein <=> CoA + Malonyl-[acyl-carrier protein] (R01626, EC 2.3.1.39). Catalysed by [acyl-carrier-protein] S-malonyltransferase: PFHG_02349.
3. From the substrate of step 1: Acetyl-CoA => Acetyl-[acyl-carrier protein]. Reaction R01624. No gene is listed for this step.
4. Acetyl-[acyl-carrier protein] + Malonyl-[acyl-carrier protein] => Acetoacetyl-[acp]. Reaction R04355 (PFHG_00616), as in step 1 of module M00083.

[Further reactions]
  Hexadecanoic acid => Palmitoyl-CoA. ATP + Hexadecanoic acid + CoA <=> AMP + Palmitoyl-CoA + Diphosphate (R01280, EC 6.2.1.3). Catalysed by long-chain-fatty-acid---CoA ligase: PFHG_02843, PFHG_03967, PFHG_03837, PFHG_02005, PFHG_02008, PFHG_03703, PFHG_03827, PFHG_04989, PFHG_05044.
  Acyl-[acyl-carrier protein] + Malonyl-[acyl-carrier protein] => 3-Oxoacyl-[acyl-carrier protein]. Acyl-[acyl-carrier protein] + Malonyl-[acyl-carrier protein] <=> 3-Oxoacyl-[acyl-carrier protein] + CO2 + Acyl-carrier protein (R02768, EC 2.3.1.179). Catalysed by 3-oxoacyl-[acyl-carrier-protein] synthase II: PFHG_00616.
  3-Oxoacyl-[acyl-carrier protein] <=> (3R)-3-Hydroxyacyl-[acyl-carrier protein]. (3R)-3-Hydroxyacyl-[acyl-carrier protein] + NADP+ <=> 3-Oxoacyl-[acyl-carrier protein] + NADPH + H+ (R02767, EC 1.1.1.100). Catalysed by 3-oxoacyl-[acyl-carrier protein] reductase: PFHG_01358.
  (3R)-3-Hydroxyacyl-[acyl-carrier protein] <=> trans-2,3-Dehydroacyl-[acyl-carrier protein]. (3R)-3-Hydroxyacyl-[acyl-carrier protein] <=> trans-2,3-Dehydroacyl-[acyl-carrier protein] + H2O (R10208, EC 4.2.1.59). Catalysed by 3-hydroxyacyl-[acyl-carrier-protein] dehydratase: PFHG_00953.
  trans-2,3-Dehydroacyl-[acyl-carrier protein] <=> Acyl-[acyl-carrier protein]. Acyl-[acyl-carrier protein] + NAD+ <=> trans-2,3-Dehydroacyl-[acyl-carrier protein] + NADH + H+ (R01403, EC 1.3.1.9). Catalysed by enoyl-[acyl-carrier protein] reductase I: PFHG_00569.
  trans-2,3-Dehydroacyl-[acyl-carrier protein] <=> Acyl-[acyl-carrier protein]. Acyl-[acyl-carrier protein] + NADP+ <=> trans-2,3-Dehydroacyl-[acyl-carrier protein] + NADPH + H+ (R01404, EC 1.3.1.10). Catalysed by enoyl-[acyl-carrier protein] reductase I: PFHG_00569.
  Hexadecanoyl-[acp] + Malonyl-[acyl-carrier protein] => 3-Oxostearoyl-[acp]. Hexadecanoyl-[acp] + Malonyl-[acyl-carrier protein] <=> 3-Oxostearoyl-[acp] + Acyl-carrier protein + CO2 (R07762, EC 2.3.1.179). Catalysed by 3-oxoacyl-[acyl-carrier-protein] synthase II: PFHG_00616.
  3-Oxostearoyl-[acp] <=> (3R)-3-Hydroxyoctadecanoyl-[acyl-carrier protein]. 3-Oxostearoyl-[acp] + NADPH + H+ <=> (3R)-3-Hydroxyoctadecanoyl-[acyl-carrier protein] + NADP+ (R07763, EC 1.1.1.100). Catalysed by 3-oxoacyl-[acyl-carrier protein] reductase: PFHG_01358.
  (3R)-3-Hydroxyoctadecanoyl-[acyl-carrier protein] <=> (2E)-Octadecenoyl-[acp]. (3R)-3-Hydroxyoctadecanoyl-[acyl-carrier protein] <=> (2E)-Octadecenoyl-[acp] + H2O (R07764, EC 2.3.1.-, 4.2.1.-). Catalysed by 3-hydroxyacyl-[acyl-carrier-protein] dehydratase: PFHG_00953.
  (2E)-Octadecenoyl-[acp] <=> Octadecanoyl-[acyl-carrier protein]. (2E)-Octadecenoyl-[acp] + NADH + H+ <=> Octadecanoyl-[acyl-carrier protein] + NAD+ (R07765, EC 1.3.1.9). Catalysed by enoyl-[acyl-carrier protein] reductase I: PFHG_00569.
  Long-chain fatty acid => Long-chain acyl-CoA. ATP + Long-chain fatty acid + CoA <=> AMP + Diphosphate + Long-chain acyl-CoA (R00390, EC 6.2.1.3). Catalysed by long-chain-fatty-acid---CoA ligase: PFHG_02843, PFHG_03967, PFHG_03837, PFHG_02005, PFHG_02008, PFHG_03703, PFHG_03827, PFHG_04989, PFHG_05044.

[Modules complete in this genome]
  beta-Oxidation, acyl-CoA synthesis (M00086)
  Fatty acid biosynthesis, elongation (M00083)
